One subsystem of Path2Models BMID000000142724, a genome-scale metabolic model of Riemerella anatipestifer (strain ATCC 11845 / DSM 15868 / JCM 9532 / NCTC 11014): 10 reactions and 8 genes.
The model assigns no subsystems; reactions are grouped by the KEGG pathway of their KEGG reaction, so a group may be only a fragment of its pathway. Arrows are two-way because the pipeline did not curate directions.

1. L-Phenylalanine:2-oxoglutarate aminotransferase, EC 2.6.1.1, 2.6.1.24, 2.6.1.42, 2.6.1.5, 2.6.1.57, 2.6.1.58, 2.6.1.60, 2.6.1.7, 2.6.1.9
   2-oxoglutarate + L-phenylalanine ⇌ keto-phenylpyruvate + L-glutamate  (intracellular)
   Genes: RA0C_0315 or RA0C_0918 or RA0C_1393
   KEGG R00694

2. Phenylpyruvate:oxygen oxidoreductase (hydroxylating,decarboxylating), EC 1.13.11.27
   CO(2) + (2-hydroxyphenyl)acetate ⇌ keto-phenylpyruvate + dioxygen  (intracellular)
   Genes: RA0C_0897
   KEGG R01372

3. L-Phenylalanine:oxygen 2-oxidoreductase (decarboxylating), EC 1.11.1.21, 1.11.1.7
   dioxygen + L-phenylalanine ⇌ CO(2) + 2-phenylacetamide  (intracellular)
   Genes: RA0C_1659
   KEGG R00698

4. phenylacetyl-CoA:oxygen oxidoreductase (1,2-epoxidizing), EC 1.14.13.149
   H2O + 2-(1,2-epoxy-1,2-dihydrophenyl)acetyl-CoA + NADP(+) ⇌ H(+) + dioxygen + phenylacetyl-CoA(4-) + NADPH  (intracellular)
   Genes: RA0C_0658
   KEGG R09838

5. L-Phenylalanine:oxygen oxidoreductase (deaminating), EC 1.4.3.2
   H2O + dioxygen + L-phenylalanine ⇌ NH4(+) + keto-phenylpyruvate + hydrogen peroxide  (intracellular)
   Genes: RA0C_0315 or RA0C_0918 or RA0C_1393
   KEGG R00689

6. L-phenylalanine:NAD+ oxidoreductase (deaminating), EC 1.4.1.20, 1.4.1.9
   H2O + NAD(+) + L-phenylalanine ⇌ H(+) + NADH(2-) + NH4(+) + keto-phenylpyruvate  (intracellular)
   Genes: RA0C_0315 or RA0C_0918 or RA0C_1393
   KEGG R00688

7. (S)-3-hydroxyacyl-CoA:NAD+ oxidoreductase, EC 1.1.1.157, 1.1.1.35
   H(+) + NADH(2-) + 3-oxoadipyl-CoA(5-) ⇌ 3-hydroxyadipyl-CoA + NAD(+)  (intracellular)
   Genes: RA0C_0454
   KEGG R06941

8. L-phenylalanine:pyruvate aminotransferase, EC 2.6.1.58
   pyruvate + L-phenylalanine ⇌ keto-phenylpyruvate + L-alanine zwitterion  (intracellular)
   Genes: RA0C_0315 or RA0C_0918 or RA0C_1393
   KEGG R00692

9. 2-(1,2-epoxy-1,2-dihydrophenyl)acetyl-CoA isomerase, EC 5.3.3.18
   oxepin-CoA ⇌ 2-(1,2-epoxy-1,2-dihydrophenyl)acetyl-CoA  (intracellular)
   Genes: RA0C_1812
   KEGG R09837

10. R09839
   CoA + 3-oxo-5,6-dehydrosuberyl-CoA ⇌ acetyl-CoA(4-) + 2,3-didehydroadipoyl-CoA  (intracellular)
   Genes: RA0C_1812
   KEGG R09839

Genes: RA0C_0897, RA0C_0315, RA0C_0918, RA0C_1393, RA0C_1659, RA0C_0658, RA0C_1812, RA0C_0454

Subsystem: Phenylalanine metabolism